D-Alanine metabolism in Lactobacillus rhamnosus (strain ATCC 53103 / GG)
Subsystem of Path2Models BMID000000142023, a genome-scale metabolic model of Lactobacillus rhamnosus (strain ATCC 53103 / GG). It holds 3 reactions and 8 genes.
The model assigns no subsystems; reactions are grouped by the KEGG pathway of their KEGG reaction, so a group may be only a fragment of its pathway. Arrows are two-way because the pipeline did not curate directions.

1. D-alanine:D-alanine ligase (ADP-forming) (MNXR614_i), EC 6.3.2.4
   H(+) + D-alanyl-D-alanine + ADP + phosphate ⇌ 2 D-alanine zwitterion + ATP  (intracellular)
   Genes: LGG_00148 or MetaCyc_GCGS_148_MONOMER
   KEGG R01150

2. alanine racemase (MNXR626_i), EC 5.1.1.1
   D-alanine zwitterion ⇌ L-alanine zwitterion  (intracellular)
   Genes: LGG_02536 or MetaCyc_GCGS_2502_MONOMER
   KEGG R00401

3. D-Alanine:poly(ribitol phosphate) ligase (AMP-forming) (MNXR6700_i), EC 6.1.1.13
   H(+) + diphosphate(3-) + AMP + O-D-alanyl-poly(ribitol phosphate) ⇌ D-alanine zwitterion + poly(ribitol phosphate) + ATP  (intracellular)
   Genes: LGG_00777 or LGG_00779 or MetaCyc_GCGS_760_MONOMER or MetaCyc_GCGS_762_MONOMER
   KEGG R02718